Organism: Escherichia coli O103:H2 str. 12009
Category: Metabolite Pathway / Metabolic

Description:
The sulfur metabolism pathway starts in three possible ways. The first is the uptake of sulfate through an active transport reaction via a sulfate transport system containing an ATP-binding protein which hydrolyses ATP. Sulfate is converted by the sulfate adenylyltransferase enzymatic complex to adenosine phosphosulfate through the addition of adenine from a molecule of ATP, along with one phosphate group. Adenosine phosphosulfate is further converted to phoaphoadenosine phosphosulfate through an ATP hydrolysis and dehydrogenation reaction by the adenylyl-sulfate kinase. Phoaphoadenosine phosphosulfate is finally dehydrogenated and converted to sulfite by phosphoadenosine phosphosulfate reductase. This reaction requires magnesium, and adenosine 3',5'-diphosphate is the bi-product. A thioredoxin is also oxidized. Sulfite can also be produced from the dehydrogenation of cyanide along with the conversion of thiosulfate to thiocyanate by the thiosulfate sulfurtransferase enzymatic complex. Sulfite next undergoes a series of reactions that lead to the production of pyruvic acid, which is a precursor for pathways such as gluconeogenesis. The first reaction in this series is the conversion of sulfite to hydrogen sulfide through hygrogenation and the deoxygenation of sulfite to form a water molecule. The reaction is catalyzed by the sulfite reductase [NADPH] flavoprotein alpha and beta components. Siroheme, 4Fe-4S, flavin mononucleotide, and FAD function as cofactors or prosthetic groups. Hydrogen sulfide next undergoes dehydrogenation in a reversible reaction to form L-Cysteine and acetic acid, via the cysteine synthase complex and the coenzyme pyridoxal 5'-phosphate. L-Cysteine is dehydrogenated and converted to 2-aminoacrylic acid (a bronsted acid) and hydrogen sulfide(which may be reused) by a larger enzymatic complex composed of cysteine synthase A/B, protein malY, cystathionine-β-lyase, and tryptophanase, along with the coenzyme pyridoxal 5'-phosphate. 2-aminoacrylic acid isomerizes to 2-iminopropanoate, which along with a water molecule and a hydrogen ion is lastly converted to pyruvic acid and ammonium in a spontaneous fashion. The second possible initial starting point for sulfur metabolism is the import of taurine(an alternate sulfur source) into the cytoplasm via the taurine ABC transporter complex. Taurine, oxoglutaric acid, and oxygen are converted to sulfite by the alpha-ketoglutarate-dependent taurine dioxygenase. Carbon dioxide, succinic acid, and aminoacetaldehyde are bi-products of this reaction. Sulfite next enters pyruvic acid synthesis as already described. The third variant of sulfur metabolism starts with the import of an alkyl sulfate, in this case 1-butanesulfonate, into the cytoplasm via an aliphatic sulfonate ABC transporter complex which hydrolyses ATP. 1-butanesulfonate is dehydrogenated and along with oxygen is converted to sulfite and betaine aldehyde by the FMNH2-dependent alkanesulfonate monooxygenase enzyme. Water and flavin mononucleotide(which is used in a subsequent reaction as a prosthetic group) are also produced. Sulfite is next converted to pyruvic acid by the process already described.

References:
PMID 2185135, PMID 1316900, PMID 9278503, PMID 16738553, PMID 1332767, PMID 8955387, PMID 3045764, PMID 1712397, PMID 9097039, PMID 14672665, PMID 7982894, PMID 920

Pathway: Sulfur Metabolism (Ethanesulfonate) (SMP0440983)